Pyrimidine synthesis in Acinetobacter calcoaceticus PHEA 2
Subsystem of AGORA2 Acinetobacter calcoaceticus PHEA 2, a genome-scale metabolic model of Acinetobacter calcoaceticus PHEA 2, version 2.01. It holds 10 reactions and 19 genes.

1. Carbamoyl-Phosphate Synthase (Glutamine-Hydrolysing) (CBPS), EC 6.3.5.5
   2 ATP + L-glutamine + Water + Bicarbonate -> 2 ADP + Carbamoyl phosphate + L-glutamate + 2 proton + hydrogenphosphate  (cytosol)
   Genes: 871585.3.2129_4.peg or 871585.3.2130_1.peg
   Rhea 18636; KEGG R00575; MetaNetX MNXR96485

2. aspartate carbamoyltransferase (ASPCT), EC 2.1.3.2
   L-aspartate + Carbamoyl phosphate -> N-Carbamoyl-L-aspartate + proton + hydrogenphosphate  (cytosol)
   Genes: 871585.3.440_5.peg
   Rhea 20016; KEGG R01397; MetaNetX MNXR96080

3. Dihydroorotase (DHORTS), EC 3.5.2.3
   (S)-dihydroorotate + Water <-> N-Carbamoyl-L-aspartate + proton  (cytosol)
   Genes: 871585.3.344_6.peg or 871585.3.441_6.peg
   Rhea 24299; KEGG R01993; MetaNetX MNXR97428

4. CTP Synthase (Glutamine) (CTPS2), EC 6.3.4.2
   ATP + L-glutamine + Water + UTP -> ADP + CTP + L-glutamate + 2 proton + hydrogenphosphate  (cytosol)
   Genes: 871585.3.1373_19.peg
   Rhea 26429; KEGG R00573; MetaNetX MNXR96945

5. dihydoorotic acid dehydrogenase (quinone8) (DHORD2), EC 1.3.5.2
   (S)-dihydroorotate + Ubiquinone-8 -> Orotate + Ubiquinol-8  (cytosol)
   Genes: 871585.3.1741_12.peg
   MetaNetX MNXR68704

6. Orotidine-5-phosphate pyrophosphate phosphoribosyltransferase (OROTPT), EC 2.4.2.10
   Orotate + 5-Phospho-alpha-D-ribose 1-diphosphate -> Orotidine 5-phosphate + Diphosphate  (cytosol)
   Genes: 871585.3.2808_13.peg
   MetaNetX MNXR69599

7. Orotidine-5-Phosphate Decarboxylase (OMPDC), EC 4.1.1.23
   proton + Orotidine 5-phosphate -> Carbon dioxide + UMP  (cytosol)
   Genes: 871585.3.964_14.peg
   Rhea 11599; KEGG R00965; MetaNetX MNXR102190

8. dihydroorotic acid (menaquinone-8) (DHORD5), EC 1.3.5.2
   (S)-dihydroorotate + Menaquinone 8 -> Menaquinol 8 + Orotate  (cytosol)
   Genes: 871585.3.1741_12.peg
   MetaNetX MNXR26702

9. thymidine kinase GTPThymidine (TMDK2), EC 2.7.1.21
   GTP + Thymidine -> dTMP + GDP + proton  (cytosol)

10. yUMP synthetase (YUMPS), EC 4.2.1.70
   alpha-D-Ribose 5-phosphate + uracil <-> Water + Pseudouridine 5-phosphate  (cytosol)
   Genes: (g.3519.peg.1993 and (g.3519.peg.2562 or g.3519.peg.1402)) or (g.3519.peg.3192 and (g.3519.peg.2797 or g.3519.peg.1307) and g.3519.peg.351 and g.3519.peg.186 and unknown gene and (g.3519.peg.2300 or g.3519.peg.2687))
   MetaNetX MNXR70083